# Mycolic acid biosynthesis - Burkholderia mallei 2000031063
KEGG pathway bmai00074
Organism: Burkholderia mallei 2000031063 (Prokaryotes > Bacteria > Betaproteobacteria > Burkholderia)
The steps and any description are KEGG's general ones. This genome's genes are matched to them by orthology.
Class: Metabolism > Lipid metabolism

Reactions:
Malonyl-CoA + Acyl-carrier protein => Malonyl-[acyl-carrier protein]. Malonyl-CoA + Acyl-carrier protein <=> CoA + Malonyl-[acyl-carrier protein] (R01626, EC 2.3.1.39). Catalysed by [acyl-carrier-protein] S-malonyltransferase: DM57_14950, DM57_2550.
Apo-[acyl-carrier protein] => Acyl-carrier protein. CoA + Apo-[acyl-carrier protein] <=> Adenosine 3',5'-bisphosphate + Acyl-carrier protein (R01625, EC 2.7.8.7). Catalysed by holo-[acyl-carrier protein] synthase: DM57_2566.

Other genes on the map:
DM57_1632: acyl carrier protein [K02078]
DM57_2552: acyl carrier protein [K02078]
